EMBL GEMs Enterococcus phoeniculicola ATCC BAA 412: Polyprenyl Metabolism
Organism: Enterococcus phoeniculicola ATCC BAA 412
3 reactions and 1 gene.
The model file names no subsystems; reactions are grouped by the subsystem or pathway that their identifiers have in BiGG, VMH, KEGG or MetaCyc, so a group may be only a fragment of its pathway.

- Farnesyl diphosphate + 7 Isopentenyl diphosphate → 7 Diphosphate + All trans Decaprenyl diphosphate in the cytosol. Decaprenyl synthase (EC 2.5.1.91), no gene assigned.
- Isopentenyl diphosphate + All trans Decaprenyl diphosphate → Diphosphate + Undecaprenyl diphosphate in the cytosol. Undecaprenyl-diphosphate synthase, encoded by WP_010767315.1.
- 2-C-methyl-D-erythritol 2,4-cyclodiphosphate + H+ → 1-hydroxy-2-methyl-2-(E)-butenyl 4-diphosphate + H2O in the cytosol. 2C-methyl-D-erythritol 2,4 cyclodiphosphate dehydratase, no gene assigned.